# 2-Oxocarboxylic acid metabolism - Pseudomonas putida W619
KEGG pathway ppw01210
Organism: Pseudomonas putida W619 (Prokaryotes > Bacteria > other Gammaproteobacteria > Pseudomonas)
Derived from the reference map by orthology, which does not show that the pathway is active here.
Class: Pathway map

2-Oxocarboxylic acids, also called 2-oxo acids and alpha-keto acids, are the most elementary set of metabolites that includes pyruvate (2-oxopropanoate), 2-oxobutanoate, oxaloacetate (2-oxosuccinate) and 2-oxoglutarate. This diagram illustrates the architecture of chain extension and modification reaction modules for 2-oxocarboxylic acids. The chain extension module RM001 is a tricarboxylic pathway where acetyl-CoA derived carbon is used to extend the chain length by one. The chain modification modules RM002 (including RM032) and RM033, together with a reductive amination step (RC00006 or RC00036), generate basic and branched-chain amino acids, respectively. The modification module RM030 is used in the biosynthesis of glucosinolates, a class of plant secondary metabolites, for conversion to oxime followed by addition of thio-glucose moiety. Furthermore, the chain extension from 2-oxoadipate to 2-oxosuberate is followed by coenzyme B biosynthesis in methonogenic archaea.

[Valine/isoleucine biosynthesis, pyruvate => valine / 2-oxobutanoate => isoleucine (module M00019, complete in this genome)]
1. Pyruvate => (S)-2-Acetolactate. (S)-2-Acetolactate + CO2 <=> 2 Pyruvate (R00226, EC 2.2.1.6). Catalysed by acetolactate synthase I/II/III large subunit: PputW619_0754, PputW619_1035, PputW619_1174; acetolactate synthase I/III small subunit: PputW619_0755.
2. (S)-2-Acetolactate <=> 3-Hydroxy-3-methyl-2-oxobutanoic acid (R05071, EC 1.1.1.86). Catalysed by ketol-acid reductoisomerase: PputW619_0756.
3. 3-Hydroxy-3-methyl-2-oxobutanoic acid => (R)-2,3-Dihydroxy-3-methylbutanoate. (R)-2,3-Dihydroxy-3-methylbutanoate + NADP+ <=> 3-Hydroxy-3-methyl-2-oxobutanoic acid + NADPH + H+ (R04440, EC 1.1.1.86). Catalysed by ketol-acid reductoisomerase: PputW619_0756.
Alternative to steps 2-3: (S)-2-Acetolactate => (R)-2,3-Dihydroxy-3-methylbutanoate. (R)-2,3-Dihydroxy-3-methylbutanoate + NADP+ <=> (S)-2-Acetolactate + NADPH + H+ (R04439, EC 1.1.1.86). Catalysed by ketol-acid reductoisomerase: PputW619_0756.
4. (R)-2,3-Dihydroxy-3-methylbutanoate => 3-Methyl-2-oxobutanoic acid. (R)-2,3-Dihydroxy-3-methylbutanoate <=> 3-Methyl-2-oxobutanoic acid + H2O (R04441, EC 4.2.1.9). Catalysed by dihydroxy-acid dehydratase: PputW619_0336.
5. 3-Methyl-2-oxobutanoic acid <=> L-Valine. L-Valine + 2-Oxoglutarate <=> 3-Methyl-2-oxobutanoic acid + L-Glutamate (R01214, EC 2.6.1.42). Catalysed by branched-chain amino acid aminotransferase: PputW619_2410.
6. New starting compound: 2-Oxobutanoate => (S)-2-Aceto-2-hydroxybutanoate. Pyruvate + 2-Oxobutanoate <=> (S)-2-Aceto-2-hydroxybutanoate + CO2 (R08648, EC 2.2.1.6). Catalysed by acetolactate synthase I/II/III large subunit: PputW619_0754, PputW619_1035, PputW619_1174; acetolactate synthase I/III small subunit: PputW619_0755.
7. (S)-2-Aceto-2-hydroxybutanoate <=> (R)-3-Hydroxy-3-methyl-2-oxopentanoate (R05069, EC 1.1.1.86). Catalysed by ketol-acid reductoisomerase: PputW619_0756.
8. (R)-3-Hydroxy-3-methyl-2-oxopentanoate => (R)-2,3-Dihydroxy-3-methylpentanoate. (R)-2,3-Dihydroxy-3-methylpentanoate + NADP+ <=> (R)-3-Hydroxy-3-methyl-2-oxopentanoate + NADPH + H+ (R05068, EC 1.1.1.86). Catalysed by ketol-acid reductoisomerase: PputW619_0756.
9. (R)-2,3-Dihydroxy-3-methylpentanoate => (S)-3-Methyl-2-oxopentanoic acid. (R)-2,3-Dihydroxy-3-methylpentanoate <=> (S)-3-Methyl-2-oxopentanoic acid + H2O (R05070, EC 4.2.1.9). Catalysed by dihydroxy-acid dehydratase: PputW619_0336.
10. (S)-3-Methyl-2-oxopentanoic acid <=> L-Isoleucine. L-Isoleucine + 2-Oxoglutarate <=> (S)-3-Methyl-2-oxopentanoic acid + L-Glutamate (R02199, EC 2.6.1.42). Catalysed by branched-chain amino acid aminotransferase: PputW619_2410.

[Citrate cycle, first carbon oxidation, oxaloacetate => 2-oxoglutarate (module M00010, complete in this genome)]
1. Oxaloacetate + Acetyl-CoA => Citrate. Citrate + CoA <=> Acetyl-CoA + H2O + Oxaloacetate (R00351, EC 2.3.3.1, 2.3.3.5). Catalysed by citrate synthase: PputW619_3517; 2-methylcitrate synthase: PputW619_1776.
2. Citrate => Isocitrate. Citrate <=> cis-Aconitate + H2O (R01325, EC 4.2.1.3). Catalysed by aconitate hydratase 2 / 2-methylisocitrate dehydratase: PputW619_1780; aconitate hydratase A / 2-methylisocitrate dehydratase: PputW619_1631. Then: Isocitrate <=> cis-Aconitate + H2O (R01900, EC 4.2.1.3). Catalysed by aconitate hydratase 2 / 2-methylisocitrate dehydratase: PputW619_1780; aconitate hydratase A / 2-methylisocitrate dehydratase: PputW619_1631. Alternatively: Citrate <=> Isocitrate (R01324, EC 4.2.1.3). Catalysed by aconitate hydratase 2 / 2-methylisocitrate dehydratase: PputW619_1780; aconitate hydratase A / 2-methylisocitrate dehydratase: PputW619_1631.
3. Isocitrate => 2-Oxoglutarate. Isocitrate + NADP+ <=> Oxalosuccinate + NADPH + H+ (R01899, EC 1.1.1.42). Catalysed by isocitrate dehydrogenase: PputW619_3415, PputW619_3416. Then: Oxalosuccinate <=> 2-Oxoglutarate + CO2 (R00268, EC 1.1.1.42). Catalysed by isocitrate dehydrogenase: PputW619_3415, PputW619_3416. Alternatively: Isocitrate + NADP+ <=> 2-Oxoglutarate + CO2 + NADPH + H+ (R00267, EC 1.1.1.42). Catalysed by isocitrate dehydrogenase: PputW619_3415, PputW619_3416.

[Ornithine biosynthesis, glutamate => ornithine (module M00028, complete in this genome)]
1. L-Glutamate => N-Acetyl-L-glutamate. Acetyl-CoA + L-Glutamate <=> CoA + N-Acetyl-L-glutamate (R00259, EC 2.3.1.1). Catalysed by glutamate N-acetyltransferase / amino-acid N-acetyltransferase: PputW619_0953; amino-acid N-acetyltransferase: PputW619_0278.
2. N-Acetyl-L-glutamate => N-Acetyl-L-glutamate 5-phosphate. ATP + N-Acetyl-L-glutamate <=> ADP + N-Acetyl-L-glutamate 5-phosphate (R02649, EC 2.7.2.8). Catalysed by acetylglutamate kinase: PputW619_0182.
3. N-Acetyl-L-glutamate 5-phosphate => N-Acetyl-L-glutamate 5-semialdehyde. N-Acetyl-L-glutamate 5-semialdehyde + Orthophosphate + NADP+ <=> N-Acetyl-L-glutamate 5-phosphate + NADPH + H+ (R03443, EC 1.2.1.38). Catalysed by N-acetyl-gamma-glutamyl-phosphate reductase: PputW619_2363, PputW619_4771.
4. N-Acetyl-L-glutamate 5-semialdehyde => N-Acetylornithine. N-Acetylornithine + 2-Oxoglutarate <=> N-Acetyl-L-glutamate 5-semialdehyde + L-Glutamate (R02283, EC 2.6.1.11). Catalysed by acetylornithine/N-succinyldiaminopimelate aminotransferase: PputW619_4830.
5. N-Acetylornithine => L-Ornithine. N-Acetylornithine + H2O <=> Acetate + L-Ornithine (R00669, EC 3.5.1.16). Catalysed by acetylornithine deacetylase: PputW619_0277, PputW619_2958. Alternatively: N-Acetylornithine + L-Glutamate <=> L-Ornithine + N-Acetyl-L-glutamate (R02282, EC 2.3.1.35). Catalysed by glutamate N-acetyltransferase / amino-acid N-acetyltransferase: PputW619_0953.

[Leucine biosynthesis, 2-oxoisovalerate => 2-oxoisocaproate (module M00432, complete in this genome)]
1. 3-Methyl-2-oxobutanoic acid + Acetyl-CoA => alpha-Isopropylmalate. alpha-Isopropylmalate + CoA <=> Acetyl-CoA + 3-Methyl-2-oxobutanoic acid + H2O (R01213, EC 2.3.3.13). Catalysed by 2-isopropylmalate synthase: PputW619_4199.
2. alpha-Isopropylmalate => (2R,3S)-3-Isopropylmalate. alpha-Isopropylmalate <=> 2-Isopropylmaleate + H2O (R03968, EC 4.2.1.33). Catalysed by 3-isopropylmalate/(R)-2-methylmalate dehydratase large subunit: PputW619_1548; 3-isopropylmalate/(R)-2-methylmalate dehydratase small subunit: PputW619_1549. Then: (2R,3S)-3-Isopropylmalate <=> 2-Isopropylmaleate + H2O (R04001, EC 4.2.1.33). Catalysed by 3-isopropylmalate/(R)-2-methylmalate dehydratase large subunit: PputW619_1548; 3-isopropylmalate/(R)-2-methylmalate dehydratase small subunit: PputW619_1549.
3. (2R,3S)-3-Isopropylmalate => 4-Methyl-2-oxopentanoate. (2R,3S)-3-Isopropylmalate + NAD+ <=> (2S)-2-Isopropyl-3-oxosuccinate + NADH + H+ (R04426, EC 1.1.1.85). Catalysed by 3-isopropylmalate dehydrogenase: PputW619_1551. Then: 4-Methyl-2-oxopentanoate + CO2 <=> (2S)-2-Isopropyl-3-oxosuccinate (R01652). Non-enzymatic.

[Ectoine biosynthesis, aspartate => ectoine (module M00033, partly present)]
1. L-Aspartate => 4-Phospho-L-aspartate. ATP + L-Aspartate <=> ADP + 4-Phospho-L-aspartate (R00480, EC 2.7.2.4). Catalysed by aspartate kinase: PputW619_3762.
2. 4-Phospho-L-aspartate => L-Aspartate 4-semialdehyde. L-Aspartate 4-semialdehyde + Orthophosphate + NADP+ <=> 4-Phospho-L-aspartate + NADPH + H+ (R02291, EC 1.2.1.11). Catalysed by aspartate-semialdehyde dehydrogenase: PputW619_1552.
3. L-Aspartate 4-semialdehyde => L-2,4-Diaminobutanoate. L-Glutamate + L-Aspartate 4-semialdehyde <=> 2-Oxoglutarate + L-2,4-Diaminobutanoate (R06977, EC 2.6.1.76). Catalysed by diaminobutyrate-2-oxoglutarate transaminase: PputW619_3548.
4. L-2,4-Diaminobutanoate => N(gamma)-Acetyldiaminobutyrate. Reaction R06978. No gene is listed for this step.
5. N(gamma)-Acetyldiaminobutyrate => Ectoine. Reaction R06979. No gene is listed for this step.

[Isoleucine biosynthesis, pyruvate => 2-oxobutanoate (module M00535, partly present)]
1. Pyruvate => (R)-2-Methylmalate. Reaction R07399. No gene is listed for this step.
2. (R)-2-Methylmalate => 2-Methylmaleate. (R)-2-Methylmalate <=> 2-Methylmaleate + H2O (R03896, EC 4.2.1.35). Catalysed by 3-isopropylmalate/(R)-2-methylmalate dehydratase large subunit: PputW619_1548; 3-isopropylmalate/(R)-2-methylmalate dehydratase small subunit: PputW619_1549.
3. 2-Methylmaleate => D-erythro-3-Methylmalate. 2-Methylmaleate + H2O <=> D-erythro-3-Methylmalate (R03898, EC 4.2.1.35). Catalysed by 3-isopropylmalate/(R)-2-methylmalate dehydratase large subunit: PputW619_1548; 3-isopropylmalate/(R)-2-methylmalate dehydratase small subunit: PputW619_1549.
4. D-erythro-3-Methylmalate => 2-Oxobutanoate. 2-Oxobutanoate + CO2 + NADH + H+ <=> D-erythro-3-Methylmalate + NAD+ (R00994, EC 1.1.1.85). Catalysed by 3-isopropylmalate dehydrogenase: PputW619_1551.

[Further reactions]
2-Oxoglutarate <=> L-Glutamate. L-Alanine + 2-Oxoglutarate <=> Pyruvate + L-Glutamate (R00258, EC 2.6.1.2). Catalysed by alanine-synthesizing transaminase: PputW619_1481.
2-Oxoglutarate => Succinyl-CoA. 2-Oxoglutarate + CoA + NAD+ <=> Succinyl-CoA + CO2 + NADH + H+ (R08549, EC 1.2.1.105). Catalysed by 2-oxoglutarate dehydrogenase E1 component: PputW619_3512; dihydrolipoyl dehydrogenase: PputW619_3510, PputW619_3745, PputW619_5145; 2-oxoglutarate dehydrogenase E2 component (dihydrolipoamide succinyltransferase): PputW619_3511.
2-Oxoadipate => Glutaryl-CoA. 2-Oxoadipate + CoA + NAD+ <=> Glutaryl-CoA + CO2 + NADH + H+ (R01933, EC 1.2.1.-). Catalysed by dihydrolipoyl dehydrogenase: PputW619_3510, PputW619_3745, PputW619_5145; 2-oxoglutarate dehydrogenase E2 component (dihydrolipoamide succinyltransferase): PputW619_3511.
Pyruvate => Acetyl-CoA. Pyruvate + CoA + NAD+ <=> Acetyl-CoA + CO2 + NADH + H+ (R00209, EC 1.2.1.104). Catalysed by pyruvate dehydrogenase E1 component: PputW619_4864; dihydrolipoyl dehydrogenase: PputW619_3510, PputW619_3745, PputW619_5145; pyruvate dehydrogenase E2 component (dihydrolipoyllysine-residue acetyltransferase): PputW619_4865.
3-Methyl-2-oxobutanoic acid => 2-Methylpropanoyl-CoA. 3-Methyl-2-oxobutanoic acid + CoA + NAD+ <=> 2-Methylpropanoyl-CoA + CO2 + NADH + H+ (R01210, EC 1.2.1.25). Catalysed by 2-oxoisovalerate dehydrogenase E1 component subunit alpha: PputW619_3742; 2-oxoisovalerate dehydrogenase E1 component subunit beta: PputW619_3743; dihydrolipoyl dehydrogenase: PputW619_3510, PputW619_3745, PputW619_5145; 2-oxoisovalerate dehydrogenase E2 component (dihydrolipoyl transacylase): PputW619_3744.
2-Oxobutanoate <=> (S)-2-Aminobutanoate. (S)-2-Aminobutanoate + 2-Oxoglutarate <=> 2-Oxobutanoate + L-Glutamate (R10991, EC 2.6.1.42). Catalysed by branched-chain amino acid aminotransferase: PputW619_2410.
(S)-3-Methyl-2-oxopentanoic acid => (S)-2-Methylbutanoyl-CoA. (S)-3-Methyl-2-oxopentanoic acid + CoA + NAD+ <=> (S)-2-Methylbutanoyl-CoA + CO2 + NADH + H+ (R03171, EC 1.2.1.25). Catalysed by 2-oxoisovalerate dehydrogenase E1 component subunit alpha: PputW619_3742; 2-oxoisovalerate dehydrogenase E1 component subunit beta: PputW619_3743; dihydrolipoyl dehydrogenase: PputW619_3510, PputW619_3745, PputW619_5145; 2-oxoisovalerate dehydrogenase E2 component (dihydrolipoyl transacylase): PputW619_3744.
alpha-Isopropylmalate => (2R,3S)-3-Isopropylmalate. (2R,3S)-3-Isopropylmalate <=> alpha-Isopropylmalate (R10170, EC 4.2.1.33). Catalysed by 3-isopropylmalate/(R)-2-methylmalate dehydratase large subunit: PputW619_1548; 3-isopropylmalate/(R)-2-methylmalate dehydratase small subunit: PputW619_1549.
(2R,3S)-3-Isopropylmalate => 4-Methyl-2-oxopentanoate. (2R,3S)-3-Isopropylmalate + NAD+ <=> 4-Methyl-2-oxopentanoate + CO2 + NADH + H+ (R10052, EC 1.1.1.85). Catalysed by 3-isopropylmalate dehydrogenase: PputW619_1551.
4-Methyl-2-oxopentanoate <=> L-Leucine. L-Leucine + 2-Oxoglutarate <=> 4-Methyl-2-oxopentanoate + L-Glutamate (R01090, EC 2.6.1.42). Catalysed by branched-chain amino acid aminotransferase: PputW619_2410.
4-Methyl-2-oxopentanoate => 3-Methylbutanoyl-CoA. 4-Methyl-2-oxopentanoate + CoA + NAD+ <=> 3-Methylbutanoyl-CoA + CO2 + NADH + H+ (R01651, EC 1.2.1.25). Catalysed by 2-oxoisovalerate dehydrogenase E1 component subunit alpha: PputW619_3742; 2-oxoisovalerate dehydrogenase E1 component subunit beta: PputW619_3743; dihydrolipoyl dehydrogenase: PputW619_3510, PputW619_3745, PputW619_5145; 2-oxoisovalerate dehydrogenase E2 component (dihydrolipoyl transacylase): PputW619_3744.
2-(2'-Methylthio)ethylmalic acid <=> 3-(2'-Methylthio)ethylmalic acid (R08620, EC 4.2.1.170). Catalysed by 3-isopropylmalate/(R)-2-methylmalate dehydratase large subunit: PputW619_1548.
Links 2-Oxo-5-methylthiopentanoic acid and Homomethionine. 2-Oxo-5-methylthiopentanoic acid + L-Amino acid <=> Homomethionine + 2-Oxo acid (R08622, EC 2.6.1.-). Catalysed by branched-chain amino acid aminotransferase: PputW619_2410.
2-(3'-Methylthio)propylmalic acid <=> 3-(3'-Methylthio)propylmalic acid (R08624, EC 4.2.1.170). Catalysed by 3-isopropylmalate/(R)-2-methylmalate dehydratase large subunit: PputW619_1548.
Links 2-Oxo-6-methylthiohexanoic acid and Dihomomethionine. 2-Oxo-6-methylthiohexanoic acid + L-Amino acid <=> Dihomomethionine + 2-Oxo acid (R08626, EC 2.6.1.-). Catalysed by branched-chain amino acid aminotransferase: PputW619_2410.
2-(4'-Methylthio)butylmalic acid <=> 3-(4'-Methylthio)butylmalic acid (R08628, EC 4.2.1.170). Catalysed by 3-isopropylmalate/(R)-2-methylmalate dehydratase large subunit: PputW619_1548.
2-(5'-Methylthio)pentylmalic acid <=> 3-(5'-Methylthio)pentylmalic acid (R08634, EC 4.2.1.170). Catalysed by 3-isopropylmalate/(R)-2-methylmalate dehydratase large subunit: PputW619_1548.
2-(6'-Methylthio)hexylmalic acid <=> 3-(6'-Methylthio)hexylmalic acid (R08641, EC 4.2.1.170). Catalysed by 3-isopropylmalate/(R)-2-methylmalate dehydratase large subunit: PputW619_1548.
2-(7'-Methylthio)heptylmalic acid <=> 3-(7'-Methylthio)heptylmalic acid (R08645, EC 4.2.1.170). Catalysed by 3-isopropylmalate/(R)-2-methylmalate dehydratase large subunit: PputW619_1548.

[Modules complete in this genome]
Valine/isoleucine biosynthesis, pyruvate => valine / 2-oxobutanoate => isoleucine (M00019)
Ornithine biosynthesis, glutamate => ornithine (M00028)
Citrate cycle, first carbon oxidation, oxaloacetate => 2-oxoglutarate (M00010)
Citrate cycle, second carbon oxidation, 2-oxoglutarate => oxaloacetate (M00011)
Leucine biosynthesis, 2-oxoisovalerate => 2-oxoisocaproate (M00432)
Pyruvate oxidation, pyruvate => acetyl-CoA (M00307)

[Related pathways]
Citrate cycle (TCA cycle); Arginine biosynthesis; Alanine, aspartate and glutamate metabolism; Glycine, serine and threonine metabolism; Cysteine and methionine metabolism; Valine, leucine and isoleucine biosynthesis; Lysine biosynthesis; Lysine degradation; Pyruvate metabolism; Propanoate metabolism; Methane metabolism
